Lipopolysaccharide biosynthesis in Dorea longicatena 1 (metagenomic species pangenome msp_0307)
Subsystem of Gut microbiome atlas model msp_0307, a genome-scale metabolic model of Dorea longicatena 1 (metagenomic species pangenome msp_0307). It holds 4 reactions.
The model file names no subsystems; reactions are grouped by the subsystem or pathway that their identifiers have in BiGG, VMH, KEGG or MetaCyc, so a group may be only a fragment of its pathway.

- H2O + Phosphoenolpyruvate + D-Arabinose5-phosphate -> Phosphate + H+ + 3-Deoxy-D-manno-octulosonate8-phosphate in the cytosol. 2-Dehydro-3-deoxy-D-octonate-8-phosphate (EC 2.5.1.55, 4.1.2.16), no gene assigned.
- H2O + 3-Deoxy-D-manno-octulosonate8-phosphate -> Phosphate + H+ + KDO in the cytosol. 3-Deoxy-D-manno-octulosonate-8-phosphate 8-phosphohydrolase (EC 3.1.3.45), no gene assigned.
- H2O + D-Glycero-D-manno-heptose1-7-bisphosphate -> Phosphate + H+ + D-Glycero-D-manno-heptose1-phosphate in the cytosol. D-glycero-D-manno-heptose 1,7-bisphosphate phosphatase (EC 3.1.-.-), no gene assigned.
- UDP-3-O-(beta-hydroxymyristoyl)-D-glucosamine + HMA -> H+ + UDP-2,3-bis(3-hydroxytetradecanoyl)glucosamine + ACP in the cytosol. UDP-3-O-(3-hydroxymyristoyl)glucosamine acyltransferase (EC 2.3.1.-), no gene assigned.